AGORA2 Escherichia coli TT12B: Purine synthesis
Organism: Escherichia coli TT12B
13 reactions and 11 genes.

- N6-(1,2-Dicarboxyethyl)-AMP <=> AMP + Fumarate in the cytosol. adenylsuccinate lyase (EC 4.3.2.2), encoded by BC50_RS16580. Rhea 16856; KEGG R01083; MetaNetX MNXR95493.
- (S)-2-[5-Amino-1-(5-phospho-D-ribosyl)imidazole-4-carboxamido]succinate <=> 5-Amino-1-(5-Phospho-D-ribosyl)imidazole-4-carboxamide + Fumarate in the cytosol. adenylosuccinate lyase (EC 4.3.2.2), encoded by BC50_RS16580. MetaNetX MNXR95494.
- 10-Formyltetrahydrofolate + 5-Amino-1-(5-Phospho-D-ribosyl)imidazole-4-carboxamide <=> 5-Formamido-1-(5-phospho-D-ribosyl)imidazole-4-carboxamide + 5,6,7,8-Tetrahydrofolate in the cytosol. Phosphoribosylaminoimidazolecarboxamide Formyltransferase (EC 2.1.2.3), encoded by 1005555.3.5030_12.peg. Rhea 22195; KEGG R04560; MetaNetX MNXR95639.
- H2O + IMP <=> 5-Formamido-1-(5-phospho-D-ribosyl)imidazole-4-carboxamide in the cytosol. IMP Cyclohydrolase (EC 2.1.2.3, 3.5.4.10), encoded by 1005555.3.5030_12.peg. Rhea 18448; KEGG R01127; MetaNetX MNXR100783.
- L-glutamine + H2O + 5-Phospho-alpha-D-ribose 1-diphosphate => L-glutamate + Diphosphate + 5-Phospho-beta-D-ribosylamine in the cytosol. Glutamine Phosphoribosyldiphosphate Amidotransferase (EC 2.4.2.14), encoded by 1005555.3.3205.peg. Rhea 14908; KEGG R01072; MetaNetX MNXR100287.
- ATP + Glycine + 5-Phospho-beta-D-ribosylamine => ADP + N1-(5-Phospho-D-ribosyl)glycinamide + H+ + phosphate in the cytosol. phosphoribosylglycinamide synthetase (EC 6.3.4.13), encoded by 1005555.3.5029.peg. MetaNetX MNXR69784.
- 10-Formyltetrahydrofolate + N1-(5-Phospho-D-ribosyl)glycinamide => N2-Formyl-N1-(5-phospho-D-ribosyl)glycinamide + H+ + 5,6,7,8-Tetrahydrofolate in the cytosol. phosphoribosylglycinamide formyltransferase, irreversible (EC 2.1.2.2), encoded by 1005555.3.3383_3.peg. MetaNetX MNXR2551.
- ATP + N2-Formyl-N1-(5-phospho-D-ribosyl)glycinamide + L-glutamine + H2O => ADP + 2-(Formamido)-N1-(5-phospho-D-ribosyl)acetamidine + L-glutamate + H+ + phosphate in the cytosol. Phosphoribosylformylglycinamidine Synthase (EC 6.3.5.3), encoded by 1005555.3.3451_5_6.peg or 1005555.3.3451_5_6.peg. MetaNetX MNXR103165.
- ATP + 2-(Formamido)-N1-(5-phospho-D-ribosyl)acetamidine => ADP + 5-amino-1-(5-phospho-D-ribosyl)imidazole + 2 H+ + phosphate in the cytosol. phosphoribosylaminoimidazole synthase (EC 6.3.3.1), encoded by 1005555.3.3382_8.peg. MetaNetX MNXR103157.
- 5-amino-1-(5-phospho-D-ribosyl)imidazole + ATP + Bicarbonate => 5-amino-1-(5-phospho-D-ribosyl)imidazole-4-carboxylate + ADP + H+ + phosphate in the cytosol. Phosphoribosylaminoimidazole carboxylase (EC 4.1.1.21), encoded by 1005555.3.875_15.peg. MetaNetX MNXR79878.
- 5-amino-1-(5-phospho-D-ribosyl)imidazole-4-carboxylate + L-aspartate + ATP => (S)-2-[5-Amino-1-(5-phospho-D-ribosyl)imidazole-4-carboxamido]succinate + ADP + H+ + phosphate in the cytosol. phosphoribosylaminoimidazolesuccinocarboxamide synthase (EC 6.3.2.6), encoded by 1005555.3.3359_10.peg. MetaNetX MNXR103158.
- ATP + Formate + N1-(5-Phospho-D-ribosyl)glycinamide => ADP + N2-Formyl-N1-(5-phospho-D-ribosyl)glycinamide + H+ + phosphate in the cytosol. GAR transformylase-T (EC 2.1.2.-), encoded by BC50_RS12285. MetaNetX MNXR2552.
- ATP + Inosine => ADP + H+ + IMP in the cytosol. Insosine Kinase (EC 2.7.1.73), encoded by BC50_RS20920. Rhea 21143; KEGG R01131; MetaNetX MNXR100845.